Lactobacillus rhamnosus strain 541_LRHA (Tjmoutinho/Lactobacillus): Arginine and proline metabolism
Organism: Lacticaseibacillus rhamnosus
12 reactions and 8 genes.
The model file names no subsystems; reactions are grouped by the subsystem or pathway that their identifiers have in BiGG, VMH, KEGG or MetaCyc, so a group may be only a fragment of its pathway.

- ATP + L-Glutamate <-> ADP + L-Glutamyl 5-phosphate in the cytosol. ATP:L-glutamate 5-phosphotransferase (EC 2.7.2.11), encoded by 47715__SBML_DOTkSBML_DOT__peg_._2278.
- NADPH + H+ + L-Glutamyl 5-phosphate -> NADP + Phosphate + L-Glutamate5-semialdehyde in the cytosol. L-glutamate-5-semialdehyde:NADP+ 5-oxidoreductase (phosphorylating) (EC 1.2.1.41), encoded by 47715__SBML_DOTkSBML_DOT__peg_._2279.
- L-Glutamate5-semialdehyde -> H2O + H+ + 1-Pyrroline-5-carboxylate in the cytosol. L-glutamate 5-semialdehyde dehydratase (spontaneous), no gene assigned.
- NADP + L-Proline <-> NADPH + 2 H+ + 1-Pyrroline-5-carboxylate in the cytosol. L-Proline:NADP+ 5-oxidoreductase (EC 1.5.1.2), encoded by 47715__SBML_DOTkSBML_DOT__peg_._947.
- NAD + L-Proline <-> NADH + 2 H+ + 1-Pyrroline-5-carboxylate in the cytosol. L-Proline:NAD+ 5-oxidoreductase (EC 1.5.1.2), encoded by 47715__SBML_DOTkSBML_DOT__peg_._947.
- L-Glutamate + L-Glutamate5-semialdehyde -> 2-Oxoglutarate + Ornithine in the cytosol. L-Ornithine:2-oxo-acid aminotransferase (EC 2.6.1.13), no gene assigned.
- Ornithine + H+ -> CO2 + Putrescine in the cytosol. L-ornithine carboxy-lyase (putrescine-forming) (EC 4.1.1.17), encoded by 47715__SBML_DOTkSBML_DOT__peg_._438 or 47715__SBML_DOTkSBML_DOT__peg_._630.
- L-Arginine + GABA <-> Ornithine + 4-Guanidinobutanoate in the cytosol. L-Arginine:4-aminobutanoate amidinotransferase (EC 2.1.4.1), encoded by 47715__SBML_DOTkSBML_DOT__peg_._1814.
- H2O + NADP + gamma-glutamyl-gamma-butyraldehyde -> NADPH + 2 H+ + gamma-Glutamyl-GABA in the cytosol. gamma-glutamyl-gamma aminobutyric acid dehydrogenase (EC 1.2.1.-), encoded by 47715__SBML_DOTkSBML_DOT__peg_._627.
- H2O + 4-Guanidinobutanamide -> NH3 + 4-Guanidinobutanoate in the cytosol. 4-Guanidinobutanamide amidohydrolase (EC 3.5.1.4), encoded by 47715__SBML_DOTkSBML_DOT__peg_._1274.
- H2O + NAD + 4-Aminobutanal -> NADH + 2 H+ + GABA in the cytosol. 4-aminobutanal:NAD+ 1-oxidoreductase (EC 1.2.1.-, 1.2.1.19, 1.2.1.3), encoded by 47715__SBML_DOTkSBML_DOT__peg_._627.
- H2O + NAD + gamma-glutamyl-gamma-butyraldehyde -> NADH + 2 H+ + gamma-Glutamyl-GABA in the cytosol. rxn05126 (EC 1.2.1.-), encoded by 47715__SBML_DOTkSBML_DOT__peg_._627.